model_pulcherrima_curado (saranicolesousa/S4WC): Starch and sucrose metabolism
Organism: an organism or community that the file does not name
6 reactions and 6 genes.
The model file names no subsystems; reactions are grouped by the subsystem or pathway that their identifiers have in BiGG, VMH, KEGG or MetaCyc, so a group may be only a fragment of its pathway.

- alpha-D-glucose 6-phosphate(2-) + UDP-D-glucose(2-) -> H+ + alpha,alpha-trehalose 6-phosphate(2-) + UDP(3-) in the cytosol. UDPglucose:D-glucose-6-phosphate 1-D-glucosyltransferase (2.4.1.15), encoded by QBM89851.1. KEGG R02737.
- H2O + alpha,alpha-trehalose 6-phosphate(2-) -> phosphate + alpha,alpha-trehalose in the cytosol. Trehalose-6-phosphate phosphohydrolase (3.1.3.12), encoded by QBM89851.1. KEGG R02778.
- H2O + alpha,alpha-trehalose -> 2 alpha-D-glucose in the cytosol. alpha.alpha-trehalose glucohydrolase (3.2.1.28), encoded by QBM85854.1. KEGG R00010.
- UDP-D-glucose(2-) -> (1->3)-beta-D-glucan + H+ + UDP(3-) in the cytosol. UDPglucose:1.3-D-glucan 3-D-glucosyltransferase (2.4.1.34), encoded by QBM87449.1. KEGG R03118.
- (1->3)-beta-D-glucan + H2O -> alpha-D-glucose in the cytosol. 1.3-D-Glucan glucanohydrolase (3.2.1.58), encoded by QBM85626.1 or QBM85932.1 or QBM87791.1. KEGG R00308.
- (1->3)-beta-D-glucan + H2O -> alpha-D-glucose in the extracellular. 1.3-D-Glucan glucanohydrolase (3.2.1.58), encoded by QBM85626.1 or QBM85932.1 or QBM87791.1. KEGG R00308.

Genes: QBM89851.1, QBM87449.1, QBM85854.1, QBM85626.1, QBM85932.1, QBM87791.1